Vitamin B6 metabolism in Sinorhizobium meliloti GR4
Subsystem of Path2Models BMID000000142118, a genome-scale metabolic model of Sinorhizobium meliloti GR4. It holds 15 reactions and 8 genes.
The model assigns no subsystems; reactions are grouped by the KEGG pathway of their KEGG reaction, so a group may be only a fragment of its pathway. Arrows are two-way because the pipeline did not curate directions.

1. Pyridoxamine-5'-phosphate:oxygen oxidoreductase (deaminating) (MNXR4532_i), EC 1.4.3.5
   H2O + pyridoxamine 5'-phosphate(1-) + dioxygen ⇌ NH4(+) + pyridoxal 5'-phosphate + hydrogen peroxide  (intracellular)
   Genes: C770_GR4Chr0894
   KEGG R00277

2. Pyridoxamine:oxygen oxidoreductase (deaminating) (MNXR14875_i), EC 1.4.3.5
   H2O + dioxygen + pyridoxaminium(1+) ⇌ NH4(+) + hydrogen peroxide + pyridoxal  (intracellular)
   Genes: C770_GR4Chr0894
   KEGG R01710

3. ATP:pyridoxal 5'-phosphotransferase (MNXR4538_i), EC 2.7.1.35
   H(+) + pyridoxal 5'-phosphate + ADP ⇌ ATP + pyridoxal  (intracellular)
   Genes: C770_GR4Chr3410
   KEGG R00174

4. Pyridoxine:oxygen oxidoreductase (deaminating) (MNXR4540_i), EC 1.1.3.12, 1.4.3.5
   dioxygen + pyridoxine ⇌ hydrogen peroxide + pyridoxal  (intracellular)
   Genes: C770_GR4Chr0894
   KEGG R01711

5. Pyridoxine:NADP+ 4-oxidoreductase (MNXR6914_i), EC 1.1.1.65
   H(+) + pyridoxal + NADPH ⇌ pyridoxine + NADP(+)  (intracellular)
   Genes: C770_GR4Chr0894
   KEGG R01708

6. ATP:pyridoxine 5'-phosphotransferase (MNXR4539_i), EC 2.7.1.-, 2.7.1.35
   H(+) + pyridoxine 5'-phosphate(2-) + ADP ⇌ ATP + pyridoxine  (intracellular)
   Genes: C770_GR4Chr3410
   KEGG R01909

7. pyridoxine-5'-phosphate phosphohydrolase (MNXR4141_i), EC 3.1.3.74
   H2O + pyridoxine 5'-phosphate(2-) ⇌ pyridoxine + phosphate  (intracellular)
   Genes: C770_GR4Chr3410
   KEGG R01911

8. pyridoxal-5'-phosphate phosphohydrolase (MNXR4543_i), EC 3.1.3.74
   pyridoxal + phosphate ⇌ pyridoxal 5'-phosphate + H2O  (intracellular)
   Genes: C770_GR4Chr3410
   KEGG R00173

9. Pyridoxine 5-phosphate:oxygen oxidoreductase (MNXR4138_i), EC 1.4.3.5
   dioxygen + pyridoxine 5'-phosphate(2-) ⇌ pyridoxal 5'-phosphate + hydrogen peroxide  (intracellular)
   Genes: C770_GR4Chr0894
   KEGG R00278

10. ATP:pyridoxal 5'-phosphotransferase (MNXR4534_i), EC 2.7.1.35
   H(+) + pyridoxamine 5'-phosphate(1-) + ADP ⇌ ATP + pyridoxaminium(1+)  (intracellular)
   Genes: C770_GR4Chr3410
   KEGG R02493

11. pyridoxamine-5'-phosphate phosphohydrolase (MNXR3064_i), EC 3.1.3.74
   H2O + pyridoxamine 5'-phosphate(1-) ⇌ pyridoxaminium(1+) + phosphate  (intracellular)
   Genes: C770_GR4Chr3410
   KEGG R02494

12. NAD-dependent threonine 4-phosphate dehydrogenase (MNXR56517_i), EC 1.1.1.262
   2 H(+) + NADH(2-) + (2S)-2-amino-3-oxo-4-(phosphonatooxy)butanoate ⇌ 4-(phosphonooxy)-L-threonine + NAD(+)  (intracellular)
   Genes: C770_GR4Chr1159 or C770_RS26515 or C770_RS32955
   KEGG R05681

13. O-Phospho-4-hydroxy-L-threonine phospho-lyase (adding water) (MNXR239_i), EC 4.2.3.1
   H2O + 4-(phosphonooxy)-L-threonine ⇌ 4-hydroxy-L-threonine + phosphate  (intracellular)
   Genes: C770_GR4Chr0921
   KEGG R05086

14. O-Phospho-4-hydroxy-L-threonine:2-oxoglutarate aminotransferase (MNXR32039_i), EC 2.6.1.52
   2-oxoglutarate + 4-(phosphonooxy)-L-threonine ⇌ (R)-3-hydroxy-2-oxo-4-(phosphonatoooxy)butanoate + L-glutamate  (intracellular)
   Genes: C770_GR4Chr2855
   KEGG R05085

15. pyridoxine 5'-phosphate synthase (MNXR8716_i), EC 2.6.99.2
   H(+) + 2 H2O + pyridoxine 5'-phosphate(2-) + phosphate ⇌ 3-ammonio-2-oxopropyl phosphate(1-) + 1-deoxy-D-xylulose 5-phosphate(2-)  (intracellular)
   Genes: C770_GR4Chr2139
   KEGG R05838

Genes: C770_GR4Chr0894, C770_GR4Chr3410, C770_GR4Chr0921, C770_GR4Chr1159, C770_RS26515, C770_RS32955, C770_GR4Chr2855, C770_GR4Chr2139